One subsystem of C_symbiosum (DriesClose/Validation-PaRMMoSaHN), a genome-scale metabolic model of an organism or community that the file does not name: 13 reactions and 8 genes.

1. (3S)-citryl-CoA oxaloacetate-lyase (acetyl-CoA-forming), EC 4.1.3.34
   (3S)-Citryl-CoA <=> H+ + Acetyl-CoA + Oxaloacetate  (cytosol)
   Genes: (NOEMGP_00455 or NOEMGP_02030 or NOEMGP_11000) and (NOEMGP_00485 or NOEMGP_02035 or NOEMGP_10995)

2. pyruvate ferredoxin oxidoreductase, EC 1.2.7.1, 1.2.7.2
   H+ + CO2 + Acetyl-CoA + 2 Reducedferredoxin <=> Pyruvate + CoA + 2 Oxidizedferredoxin  (cytosol)

3. PDH2, EC 1.2.7.1, 1.2.7.2
   2 H+ + Pyruvate + FMN + CoA => CO2 + Acetyl-CoA + FMNH2  (cytosol)

4. 2-oxobutanoate:ferredoxin 2-oxidoreductase (CoA-propionylating), EC 1.2.7.1, 1.2.7.2
   CoA + 2-Oxobutyrate + 2 Oxidizedferredoxin => H+ + CO2 + Propionyl-CoA + 2 Reducedferredoxin  (cytosol)

5. Succinate:CoA ligase (ADP-forming), EC 6.2.1.5
   ATP + CoA + Succinate <=> Phosphate + ADP + Succinyl-CoA  (cytosol)

6. citrate hydroxymutase, EC 4.2.1.3, 4.2.1.4
   Citrate <=> Isocitrate  (cytosol)
   Genes: NOEMGP_00490 or NOEMGP_01900

7. isocitrate hydro-lyase (cis-aconitate-forming), EC 4.2.1.3, 4.2.1.4
   Isocitrate <=> H2O + cis-Aconitate  (cytosol)
   Genes: NOEMGP_00490 or NOEMGP_01900

8. citrate hydro-lyase (cis-aconitate-forming), EC 4.2.1.3, 4.2.1.4
   Citrate <=> H2O + cis-Aconitate  (cytosol)
   Genes: NOEMGP_00490 or NOEMGP_01900

9. isocitrate hydro-lyase (cis-aconitate-forming), EC 4.2.1.3, 4.2.1.4
   D-threo-Isocitric acid <=> H2O + cis-Aconitate  (cytosol)
   Genes: NOEMGP_00490 or NOEMGP_01900

10. isocitrate hydro-lyase (cis-aconitate-forming), EC 4.2.1.3, 4.2.1.4
   D-erythro-Isocitric acid <=> H2O + cis-Aconitate  (cytosol)
   Genes: NOEMGP_00490 or NOEMGP_01900

11. Itaconate:CoA ligase (ADP-forming), EC 6.2.1.5
   H+ + ATP + CoA + Itaconate <=> Phosphate + ADP + Itaconyl-CoA  (cytosol)

12. citrate hydroxymutase, EC 4.2.1.3, 4.2.1.4
   Citrate <=> D-threo-Isocitric acid  (cytosol)
   Genes: NOEMGP_00490 or NOEMGP_01900

13. citrate hydroxymutase, EC 4.2.1.3, 4.2.1.4
   Citrate <=> D-erythro-Isocitric acid  (cytosol)
   Genes: NOEMGP_00490 or NOEMGP_01900

Subsystem: reductive TCA cycle II